Peptide metabolism in Enterocloster bolteae
Subsystem of Clostridium bolteae ATCC BAA-613 (cgj-tang/MAMBO_MCMC_run), a genome-scale metabolic model of Enterocloster bolteae. It holds 15 reactions and 5 genes.
The model file names no subsystems; reactions are grouped by the subsystem or pathway that their identifiers have in BiGG, VMH, KEGG or MetaCyc, so a group may be only a fragment of its pathway.

1. Hydrolysis of L-alanyl-L-aspartate, EC 3.4.11.23
   L-alanyl-L-aspartate + H2O <-> L-alanine + L-aspartate(1-)  (cytosol)
   Genes: 0000000.0.peg.1194 [g116] or 0000000.0.peg.4184 [g117] or 0000000.0.peg.4212 [g118] or 0000000.0.peg.4967 [g119] or 0000000.0.peg.5112 [g120]

2. Hydrolysis of L-alanyl-L-glutamine, EC 3.4.11.23
   L-alanyl-L-glutamine + H2O <-> L-alanine + L-glutamine  (cytosol)
   Genes: 0000000.0.peg.1194 [g116] or 0000000.0.peg.4184 [g117] or 0000000.0.peg.4212 [g118] or 0000000.0.peg.4967 [g119] or 0000000.0.peg.5112 [g120]

3. Hydrolysis of L-alanyl-L-glutamate, EC 3.4.11.23
   L-alanyl-L-glutamate + H2O <-> L-alanine + L-glutamate(1-)  (cytosol)
   Genes: 0000000.0.peg.1194 [g116] or 0000000.0.peg.4184 [g117] or 0000000.0.peg.4212 [g118] or 0000000.0.peg.4967 [g119] or 0000000.0.peg.5112 [g120]

4. Hydrolysis of L-alanylglycine, EC 3.4.11.23
   L-alanylglycine + H2O <-> L-alanine + Glycine  (cytosol)
   Genes: 0000000.0.peg.1194 [g116] or 0000000.0.peg.4184 [g117] or 0000000.0.peg.4212 [g118] or 0000000.0.peg.4967 [g119] or 0000000.0.peg.5112 [g120]

5. Hydrolysis of L-alanyl-L-histidine, EC 3.4.11.23
   L-alanyl-L-histidine + H2O <-> L-alanine + L-histidine  (cytosol)
   Genes: 0000000.0.peg.1194 [g116] or 0000000.0.peg.4184 [g117] or 0000000.0.peg.4212 [g118] or 0000000.0.peg.4967 [g119] or 0000000.0.peg.5112 [g120]

6. Hydrolysis of L-alanyl-L-leucine, EC 3.4.11.23
   L-alanyl-L-leucine + H2O <-> L-alanine + L-leucine  (cytosol)
   Genes: 0000000.0.peg.1194 [g116] or 0000000.0.peg.4184 [g117] or 0000000.0.peg.4212 [g118] or 0000000.0.peg.4967 [g119] or 0000000.0.peg.5112 [g120]

7. Hydrolysis of L-alanyl-L-threonine, EC 3.4.11.23
   L-alanyl-L-threonine + H2O <-> L-alanine + L-threonine  (cytosol)
   Genes: 0000000.0.peg.1194 [g116] or 0000000.0.peg.4184 [g117] or 0000000.0.peg.4212 [g118] or 0000000.0.peg.4967 [g119] or 0000000.0.peg.5112 [g120]

8. Hydrolysis of L-methionyl-L-alanine, EC 3.4.11.23
   H2O + L-methionyl-L-alanine <-> L-alanine + L-methionine  (cytosol)
   Genes: 0000000.0.peg.1194 [g116] or 0000000.0.peg.4184 [g117] or 0000000.0.peg.4212 [g118] or 0000000.0.peg.4967 [g119] or 0000000.0.peg.5112 [g120]

9. Hydrolysis of Glycyl-L-methionine, EC 3.4.11.23
   Glycyl-L-methionine + H2O <-> Glycine + L-methionine  (cytosol)
   Genes: 0000000.0.peg.1194 [g116] or 0000000.0.peg.4184 [g117] or 0000000.0.peg.4212 [g118] or 0000000.0.peg.4967 [g119] or 0000000.0.peg.5112 [g120]

10. Hydrolysis of Glycyl-L-asparagine, EC 3.4.11.23
   Glycyl-L-asparagine + H2O <-> L-asparagine + Glycine  (cytosol)
   Genes: 0000000.0.peg.1194 [g116] or 0000000.0.peg.4184 [g117] or 0000000.0.peg.4212 [g118] or 0000000.0.peg.4967 [g119] or 0000000.0.peg.5112 [g120]

11. Hydrolysis of Glycyl-L-aspartate, EC 3.4.11.23
   Glycyl-L-aspartate + H2O <-> L-aspartate(1-) + Glycine  (cytosol)
   Genes: 0000000.0.peg.1194 [g116] or 0000000.0.peg.4184 [g117] or 0000000.0.peg.4212 [g118] or 0000000.0.peg.4967 [g119] or 0000000.0.peg.5112 [g120]

12. Hydrolysis of Glycyl-L-glutamine, EC 3.4.11.23
   Glycyl-L-glutamine + H2O <-> L-glutamine + Glycine  (cytosol)
   Genes: 0000000.0.peg.1194 [g116] or 0000000.0.peg.4184 [g117] or 0000000.0.peg.4212 [g118] or 0000000.0.peg.4967 [g119] or 0000000.0.peg.5112 [g120]

13. Hydrolysis of Glycyl-L-glutamate, EC 3.4.11.23
   Glycyl-L-glutamate + H2O <-> L-glutamate(1-) + Glycine  (cytosol)
   Genes: 0000000.0.peg.1194 [g116] or 0000000.0.peg.4184 [g117] or 0000000.0.peg.4212 [g118] or 0000000.0.peg.4967 [g119] or 0000000.0.peg.5112 [g120]

14. Hydrolysis of Glycyl-L-tyrosine, EC 3.4.11.23
   Glycyl-L-tyrosine + H2O <-> Glycine + L-tyrosine  (cytosol)
   Genes: 0000000.0.peg.1194 [g116] or 0000000.0.peg.4184 [g117] or 0000000.0.peg.4212 [g118] or 0000000.0.peg.4967 [g119] or 0000000.0.peg.5112 [g120]

15. Gly-Cys aminopeptidase
   Gly-Cys + H2O -> L-cysteine + Glycine  (cytosol)
   Genes: 0000000.0.peg.1194 [g116] or 0000000.0.peg.4184 [g117] or 0000000.0.peg.4212 [g118] or 0000000.0.peg.4967 [g119] or 0000000.0.peg.5112 [g120]

Genes: 0000000.0.peg.1194, 0000000.0.peg.4184, 0000000.0.peg.4212, 0000000.0.peg.4967, 0000000.0.peg.5112